Metabolic pathways - Streptomyces angustmyceticus (part 8 of 9)
KEGG pathway sanu01100
Organism: Streptomyces angustmyceticus (Prokaryotes > Bacteria > Actinomycetota > Streptomyces)
Genes are placed on KEGG's reference pathway by orthology. The organism may not use every step.

Further reactions:
UDP-glucose <=> alpha,alpha'-Trehalose 6-phosphate. UDP-glucose + alpha-D-Glucose 6-phosphate <=> UDP + alpha,alpha'-Trehalose 6-phosphate (R02737, EC 2.4.1.15). Catalysed by trehalose 6-phosphate synthase: K7396_14935.
alpha,alpha'-Trehalose 6-phosphate <=> alpha,alpha-Trehalose. alpha,alpha'-Trehalose 6-phosphate + H2O <=> alpha,alpha-Trehalose + Orthophosphate (R02778, EC 3.1.3.12). Catalysed by trehalose 6-phosphate phosphatase: otsB (K7396_14940).
Cellobiose <=> D-Glucose. Cellobiose + H2O <=> 2 D-Glucose (R00306, EC 3.2.1.21). Catalysed by beta-glucosidase: K7396_24905; beta-glucosidase: K7396_24315.
Cellulose <=> Cellodextrin. Cellulose + H2O <=> Cellulose + Cellodextrin (R11307, EC 3.2.1.4). Catalysed by endoglucanase: K7396_01205, K7396_23035.
Cellodextrin <=> Cellobiose. Cellodextrin + (n-2) H2O <=> (n-2) D-Glucose + Cellobiose (R02887, EC 3.2.1.21). Catalysed by beta-glucosidase: K7396_24905; beta-glucosidase: K7396_24315.
Cellodextrin <=> Cellobiose (R11308, EC 3.2.1.4). Catalysed by endoglucanase: K7396_01205, K7396_23035.
beta-D-Glucoside <=> D-Glucose. beta-D-Glucoside + H2O <=> D-Glucose + ROH (R03527, EC 3.2.1.21). Catalysed by beta-glucosidase: K7396_24905; beta-glucosidase: K7396_24315.
D-Glucuronolactone <=> D-Glucarate. D-Glucuronolactone + NAD+ + 2 H2O <=> D-Glucarate + NADH + H+ (R02957, EC 1.2.1.3). Catalysed by aldehyde dehydrogenase (NAD+): K7396_13620, K7396_15955, K7396_25335, K7396_28340.
O-Succinyl-L-homoserine <=> 2-Oxobutanoate. O-Succinyl-L-homoserine + H2O <=> 2-Oxobutanoate + Succinate + Ammonia (R00999, EC 2.5.1.48). Catalysed by cystathionine gamma-synthase: K7396_13385, K7396_31995.
O-Succinyl-L-homoserine <=> L-Homocysteine. O-Succinyl-L-homoserine + Hydrogen sulfide <=> L-Homocysteine + Succinate (R01288, EC 2.5.1.48). Catalysed by cystathionine gamma-synthase: K7396_13385, K7396_31995.
Indole-3-acetaldehyde <=> Indole-3-acetate. Indole-3-acetaldehyde + NAD+ + H2O <=> Indole-3-acetate + NADH + H+ (R02678, EC 1.2.1.3). Catalysed by aldehyde dehydrogenase (NAD+): K7396_13620, K7396_15955, K7396_25335, K7396_28340.
(Indol-3-yl)acetamide <=> Indole-3-acetate. (Indol-3-yl)acetamide + H2O <=> Indole-3-acetate + Ammonia (R03096, EC 3.5.1.4). Catalysed by amidase: K7396_00725, K7396_00895, K7396_07120, K7396_28380.
(Indol-3-yl)acetamide <=> 3-Indoleacetonitrile. (Indol-3-yl)acetamide <=> 3-Indoleacetonitrile + H2O (R04020, EC 4.2.1.84). Catalysed by nitrile hydratase subunit alpha: K7396_26725.
3,4-Dihydroxy-L-phenylalanine <=> L-Tyrosine. L-Tyrosine + Hydrogen peroxide <=> 3,4-Dihydroxy-L-phenylalanine + H2O (R12611, EC 1.11.2.6). Catalysed by L-tyrosine peroxygenase: K7396_13290.
L-Formylkynurenine <=> Formylanthranilate. L-Formylkynurenine + H2O <=> Formylanthranilate + L-Alanine (R03936, EC 3.7.1.3). Catalysed by kynureninase: kynU.
Anthranilate <=> L-Kynurenine. L-Kynurenine + H2O <=> Anthranilate + L-Alanine (R00987, EC 3.7.1.3). Catalysed by kynureninase: kynU.
3-Hydroxyanthranilate <=> Cinnavalininate. 2 3-Hydroxyanthranilate + 4 Oxygen <=> Cinnavalininate + 2 Superoxide + 2 Hydrogen peroxide + 2 H+ (R02670, EC 1.11.1.21, 1.11.1.6). Catalysed by catalase: K7396_07860, K7396_12215, K7396_12980; catalase-peroxidase: katG.
Nicotinate D-ribonucleotide <=> Nicotinate. Nicotinate D-ribonucleotide + Diphosphate + ADP + Orthophosphate <=> Nicotinate + 5-Phospho-alpha-D-ribose 1-diphosphate + ATP + H2O + H+ (R01724, EC 6.3.4.21). Catalysed by nicotinate phosphoribosyltransferase: K7396_22770, K7396_32330.
Nicotinate <=> Nicotinamide. Nicotinamide + H2O <=> Nicotinate + Ammonia (R01268, EC 3.5.1.19). Catalysed by nicotinamidase/pyrazinamidase: K7396_22765.
Nicotinate D-ribonucleotide <=> Deamino-NAD+. Deamino-NAD+ + H2O <=> AMP + Nicotinate D-ribonucleotide (R03004, EC 3.6.1.22). Catalysed by NAD+ diphosphatase: nudC (K7396_12355).
Nicotinate D-ribonucleotide <=> Nicotinate D-ribonucleoside. Nicotinate D-ribonucleotide + H2O <=> Nicotinate D-ribonucleoside + Orthophosphate (R03346, EC 3.1.3.5). Catalysed by 5'-nucleotidase: K7396_15235, K7396_29215; 5'-nucleotidase: K7396_23020.
Nicotinate D-ribonucleoside <=> Nicotinate. Nicotinate D-ribonucleoside + Orthophosphate <=> Nicotinate + alpha-D-Ribose 1-phosphate + H+ (R02295, EC 2.4.2.1). Catalysed by purine-nucleoside phosphorylase: K7396_13600.
NAD+ <=> NADP+. ATP + NAD+ <=> ADP + NADP+ (R00104, EC 2.7.1.23). Catalysed by NAD+ kinase: K7396_03880, K7396_27925.
NAD+ <=> Nicotinamide. NAD+ + Histone N6-acetyl-L-lysine + H2O <=> Nicotinamide + Histone-L-lysine + O-Acetyl-ADP-ribose + H+ (R10633, EC 2.3.1.286). Catalysed by NAD-dependent protein deacetylase/lipoamidase: K7396_07010.
NAD+ <=> Nicotinamide. NAD+ + Protein N6-acetyl-L-lysine + H2O <=> Nicotinamide + Protein lysine + O-Acetyl-ADP-ribose + H+ (R10634, EC 2.3.1.286). Catalysed by NAD-dependent protein deacetylase/lipoamidase: K7396_07010.
dGDP <=> dGTP. dGTP + Pyruvate <=> dGDP + Phosphoenolpyruvate (R01858, EC 2.7.1.40). Catalysed by pyruvate kinase: pyk.
dGDP <=> dGMP. ATP + dGMP <=> ADP + dGDP (R02090, EC 2.7.4.8). Catalysed by guanylate kinase: gmk.
dCDP <=> dCMP. ATP + dCMP <=> ADP + dCDP (R01665, EC 2.7.4.25). Catalysed by CMP/dCMP kinase: cmk.
Links Enzyme N6-(lipoyl)lysine + 4-Methyl-2-oxopentanoate and [Dihydrolipoyllysine-residue (2-methylpropanoyl)transferase] S-(3-methylbutanoyl)dihydrolipoyllysine. 4-Methyl-2-oxopentanoate + Enzyme N6-(lipoyl)lysine <=> [Dihydrolipoyllysine-residue (2-methylpropanoyl)transferase] S-(3-methylbutanoyl)dihydrolipoyllysine + CO2 (R01702, EC 1.2.4.4). Catalysed by 2-oxoisovalerate dehydrogenase E1 component subunit alpha: pdhA; 2-oxoisovalerate dehydrogenase E1 component subunit beta: K7396_18020, K7396_18090.
L-Alanine <=> Pyruvate. L-Alanine + NAD+ + H2O <=> Pyruvate + Ammonia + NADH + H+ (R00396, EC 1.4.1.1). Catalysed by alanine dehydrogenase: ald (K7396_27995).
L-Alanine <=> D-Alanine (R00401, EC 5.1.1.1). Catalysed by alanine racemase: alr (K7396_20430), alr (K7396_34775).
L-Citrulline <=> L-Arginine. L-Arginine + H2O <=> L-Citrulline + Ammonia (R00552, EC 3.5.3.6). Catalysed by arginine deiminase: K7396_08795.
4-Guanidinobutanamide <=> 4-Guanidinobutanoate. 4-Guanidinobutanamide + H2O <=> 4-Guanidinobutanoate + Ammonia (R03180, EC 3.5.1.4). Catalysed by amidase: K7396_00725, K7396_00895, K7396_07120, K7396_28380.
4-Guanidinobutanoate <=> 4-Aminobutanoate. L-Arginine + 4-Aminobutanoate <=> L-Ornithine + 4-Guanidinobutanoate (R01989, EC 2.1.4.1). Catalysed by glycine amidinotransferase: K7396_05200.
D-Arginine <=> 5-Guanidino-2-oxopentanoate. D-Arginine + H2O + Oxygen <=> 5-Guanidino-2-oxopentanoate + Ammonia + Hydrogen peroxide (R02923, EC 1.4.3.3). Catalysed by D-amino-acid oxidase: K7396_06340.
Indole <=> L-Tryptophan. L-Serine + Indole <=> L-Tryptophan + H2O (R00674, EC 4.2.1.20). Catalysed by tryptophan synthase alpha chain: trpA; tryptophan synthase beta chain: trpB; tryptophan synthase beta chain: K7396_33725.
Pyridoxal phosphate <=> Pyridoxamine phosphate. Pyridoxamine phosphate + H2O + Oxygen <=> Pyridoxal phosphate + Ammonia + Hydrogen peroxide (R00277, EC 1.4.3.5). Catalysed by pyridoxamine 5'-phosphate oxidase: pdxH, K7396_20650.
D-Gluconic acid <=> 6-Phospho-D-gluconate. ATP + D-Gluconic acid <=> ADP + 6-Phospho-D-gluconate (R01737, EC 2.7.1.12). Catalysed by gluconokinase: K7396_13820.
O-Phospho-L-serine <=> L-Cysteine. O-Phospho-L-serine + Hydrogen sulfide <=> L-Cysteine + Orthophosphate (R07274, EC 2.5.1.47). Catalysed by cysteine synthase: K7396_30175.
O-Phospho-L-serine <=> S-Sulfo-L-cysteine. O-Phospho-L-serine + Thiosulfate <=> S-Sulfo-L-cysteine + Orthophosphate (R12092, EC 2.8.5.1). Catalysed by S-sulfo-L-cysteine synthase (3-phospho-L-serine-dependent): K7396_35040.
Tryptamine <=> Indole-3-acetaldehyde. Tryptamine + H2O + Oxygen <=> Indole-3-acetaldehyde + Ammonia + Hydrogen peroxide (R02173, EC 1.4.3.4). Catalysed by monoamine oxidase: K7396_01785, K7396_29100.
3-Hydroxy-9,10-secoandrosta-1,3,5(10)-triene-9,17-dione <=> 3,4-Dihydroxy-9,10-secoandrosta-1,3,5(10)-triene-9,17-dione. 3-Hydroxy-9,10-secoandrosta-1,3,5(10)-triene-9,17-dione + Reduced FMN + Oxygen <=> 3,4-Dihydroxy-9,10-secoandrosta-1,3,5(10)-triene-9,17-dione + FMN + H2O (R09819, EC 1.14.14.12). Catalysed by 3-hydroxy-9,10-secoandrosta-1,3,5(10)-triene-9,17-dione monooxygenase reductase component: K7396_20615.
3-[(3aS,4S,7aS)-7a-Methyl-1,5-dioxo-octahydro-1H-inden-4-yl]propanoate <=> 3-[(3aS,4S,7aS)-7a-Methyl-1,5-dioxo-octahydro-1H-inden-4-yl]propanoyl-CoA. ATP + 3-[(3aS,4S,7aS)-7a-Methyl-1,5-dioxo-octahydro-1H-inden-4-yl]propanoate + CoA <=> AMP + Diphosphate + 3-[(3aS,4S,7aS)-7a-Methyl-1,5-dioxo-octahydro-1H-inden-4-yl]propanoyl-CoA (R10769, EC 6.2.1.41). Catalysed by HIP---CoA ligase: K7396_20725.
Thymine <=> Thymidine. Thymidine + Orthophosphate <=> Thymine + 2-Deoxy-D-ribose 1-phosphate (R01570, EC 2.4.2.4). Catalysed by thymidine phosphorylase: K7396_13715.
Thymidine <=> dTMP. ATP + Thymidine <=> ADP + dTMP (R01567, EC 2.7.1.21). Catalysed by thymidine kinase: K7396_09260.
dTTP <=> dTMP. dTTP + H2O <=> dTMP + Diphosphate (R11323, EC 3.6.1.-). Catalysed by nucleoside triphosphate pyrophosphatase: K7396_13535.
Thymidine <=> dTMP. dTMP + H2O <=> Thymidine + Orthophosphate (R01569, EC 3.1.3.5). Catalysed by 5'-nucleotidase: K7396_15235, K7396_29215; 5'-nucleotidase: K7396_23020.
7,8-Diaminononanoate <=> 8-Amino-7-(carboxyamino)nonanoate. 7,8-Diaminononanoate + CO2 <=> 8-Amino-7-(carboxyamino)nonanoate (R12933, EC 6.3.3.3). Catalysed by dethiobiotin synthetase: bioD.
3-Hydroxypimeloyl-CoA <=> 3-Oxopimeloyl-CoA. 3-Hydroxypimeloyl-CoA + NAD+ <=> 3-Oxopimeloyl-CoA + NADH + H+ (R05305, EC 1.1.1.35). Catalysed by 3-hydroxyacyl-CoA dehydrogenase / enoyl-CoA hydratase / 3-hydroxybutyryl-CoA epimerase: K7396_06395, K7396_32840.
3-Oxopimeloyl-CoA <=> Glutaryl-CoA. 3-Oxopimeloyl-CoA + CoA <=> Glutaryl-CoA + Acetyl-CoA (R05586, EC 2.3.1.16). Catalysed by acetyl-CoA acyltransferase: K7396_08580, K7396_25405.
Biotin <=> Biotinyl-5'-AMP. ATP + Biotin <=> Diphosphate + Biotinyl-5'-AMP (R01074, EC 6.3.4.15). Catalysed by BirA family transcriptional regulator, biotin operon repressor / biotin---[acetyl-CoA-carboxylase] ligase: K7396_13515.
Biotinyl-5'-AMP <=> Holo-[carboxylase]. Biotinyl-5'-AMP + Apo-[carboxylase] <=> AMP + Holo-[carboxylase] (R05145, EC 6.3.4.15). Catalysed by BirA family transcriptional regulator, biotin operon repressor / biotin---[acetyl-CoA-carboxylase] ligase: K7396_13515.
Urea <=> HCO3-. Urea + 2 H2O <=> HCO3- + 2 Ammonia (R13420, EC 3.5.1.5). Catalysed by urease subunit alpha: K7396_02180, K7396_10660; urease subunit beta: K7396_02185; urease subunit gamma: K7396_02190; urease subunit gamma/beta: ureA (K7396_10665).
HCO3- <=> CO2. HCO3- + H+ <=> CO2 + H2O (R10092, EC 4.2.1.1). Catalysed by carbonic anhydrase: K7396_12800, K7396_16410, K7396_26480, K7396_31785.
alpha-Maltose 1-phosphate <=> Amylose. alpha-Maltose 1-phosphate + Amylose(n) <=> Orthophosphate + Amylose(n+2) (R09994, EC 2.4.99.16). Catalysed by starch synthase (maltosyl-transferring): K7396_11190.
Starch <=> Dextrin. Starch <=> Dextrin + Maltose (R02112, EC 3.2.1.1). Catalysed by alpha-amylase: K7396_05485; maltose alpha-D-glucosyltransferase / alpha-amylase: treS (K7396_11195).
Maltodextrin <=> Maltose. Maltodextrin + H2O <=> Maltose (R11262, EC 3.2.1.1). Catalysed by alpha-amylase: K7396_05485; maltose alpha-D-glucosyltransferase / alpha-amylase: treS.
Maltose <=> D-Glucose. Maltose + H2O <=> 2 D-Glucose (R00028, EC 3.2.1.20). Catalysed by alpha-glucosidase: K7396_08280, K7396_25780, K7396_25800, K7396_31125, K7396_34915.
Maltose <=> alpha,alpha-Trehalose (R01557, EC 5.4.99.16). Catalysed by maltose alpha-D-glucosyltransferase / alpha-amylase: treS.
Maltose <=> D-Glucose. Amylose + n D-Glucose <=> n Maltose (R05196, EC 2.4.1.25). Catalysed by 4-alpha-glucanotransferase: malQ.
Maltose <=> alpha-Maltose 1-phosphate. ATP + Maltose <=> ADP + alpha-Maltose 1-phosphate (R09945, EC 2.7.1.175). Catalysed by maltokinase: K7396_11200.
S-Adenosyl-L-homocysteine <=> S-Inosyl-L-homocysteine. S-Adenosyl-L-homocysteine + H2O <=> S-Inosyl-L-homocysteine + Ammonia (R00193, EC 3.5.4.28). Catalysed by 5-methylthioadenosine/S-adenosylhomocysteine deaminase: K7396_16920, K7396_34740.
4a-Hydroxytetrahydrobiopterin <=> Dihydrobiopterin. 4a-Hydroxytetrahydrobiopterin <=> Dihydrobiopterin + H2O (R04734, EC 4.2.1.96). Catalysed by 4a-hydroxytetrahydrobiopterin dehydratase: K7396_06705.
Naringenin <=> Naringenin 7-O-beta-D-glucoside. Naringenin 7-O-beta-D-glucoside + H2O <=> Naringenin + beta-D-Glucose (R13081, EC 3.2.1.21). Catalysed by beta-glucosidase: K7396_24905; beta-glucosidase: K7396_24315.
Tyramine <=> 4-Hydroxyphenylacetaldehyde. Tyramine + H2O + Oxygen <=> 4-Hydroxyphenylacetaldehyde + Ammonia + Hydrogen peroxide (R02382, EC 1.4.3.21, 1.4.3.4). Catalysed by monoamine oxidase: K7396_01785, K7396_29100; primary-amine oxidase: K7396_08385.
L-2,4-Diaminobutanoate <=> 1,3-Diaminopropane. L-2,4-Diaminobutanoate <=> 1,3-Diaminopropane + CO2 (R07650, EC 4.1.1.86). Catalysed by L-2,4-diaminobutyrate decarboxylase: K7396_07650, K7396_26920, K7396_27870.
1,3-Diaminopropane <=> 3-Aminopropanal. 1,3-Diaminopropane + Oxygen + H2O <=> 3-Aminopropanal + Ammonia + Hydrogen peroxide (R03139, EC 1.4.3.21). Catalysed by primary-amine oxidase: K7396_08385.
Ectoine <=> 5-Hydroxyectoine. Ectoine + 2-Oxoglutarate + Oxygen <=> 5-Hydroxyectoine + Succinate + CO2 (R08050, EC 1.14.11.55). Catalysed by ectoine hydroxylase: thpD (K7396_27460).
(S)-4-Hydroxymandelonitrile <=> Dhurrin. Dhurrin + H2O <=> (S)-4-Hydroxymandelonitrile + beta-D-Glucose (R10035, EC 3.2.1.21). Catalysed by beta-glucosidase: K7396_24905; beta-glucosidase: K7396_24315.
Galactosylceramide <=> GM4. Galactosylceramide + N-Acetylneuraminate <=> GM4 + H2O (R04018, EC 3.2.1.18). Catalysed by sialidase-1: K7396_06650.
Reduced FMN <=> Prenylated FMNH2. Dimethylallyl phosphate + Reduced FMN <=> Prenylated FMNH2 + Orthophosphate (R11225, EC 2.5.1.129). Catalysed by flavin prenyltransferase: K7396_19725, K7396_33260.
Formaldehyde <=> Formate. Formaldehyde + NAD+ + H2O <=> Formate + NADH + H+ (R00604, EC 1.2.1.46). Catalysed by glutathione-independent formaldehyde dehydrogenase: K7396_00220.
S-(Hydroxymethyl)glutathione <=> S-Formylglutathione. S-(Hydroxymethyl)glutathione + NAD+ <=> S-Formylglutathione + NADH + H+ (R06983, EC 1.1.1.284). Catalysed by S-(hydroxymethyl)glutathione dehydrogenase / alcohol dehydrogenase: K7396_25440, K7396_28345.
Dimethylamine <=> Methylamine. Dimethylamine + H2O + Electron-transferring flavoprotein <=> Methylamine + Formaldehyde + Reduced electron-transferring flavoprotein (R01588, EC 1.5.8.1). Catalysed by dimethylamine/trimethylamine dehydrogenase: K7396_16130.
Trimethylamine <=> Dimethylamine. Trimethylamine + H2O + Electron-transferring flavoprotein <=> Dimethylamine + Formaldehyde + Reduced electron-transferring flavoprotein (R02511, EC 1.5.8.2). Catalysed by dimethylamine/trimethylamine dehydrogenase: K7396_16130.
(GalNAc)2 (GlcA)1 (S)2 <=> DWA-2. G12336 + H2O <=> DWA-2 + N-Acetylgalactosamine 4-sulfate (R07825, EC 3.2.1.35). Catalysed by hyaluronoglucosaminidase: K7396_07750, K7396_23775.
D-Galacturonate <=> D-Galactaro-1,5-lactone. D-Galacturonate + NAD+ <=> D-Galactaro-1,5-lactone + NADH + H+ (R10841, EC 1.1.1.203). Catalysed by uronate dehydrogenase: K7396_27410.
dTDP-3-amino-2,3,6-trideoxy-C-methyl-D-erythro-hexopyranos-4-ulose <=> dTDP-L-4-oxovancosamine (R06628, EC 5.1.3.-). Catalysed by 5-epimerase: K7396_04500, K7396_33610.
Dopamine <=> 3,4-Dihydroxyphenylacetaldehyde. Dopamine + H2O + Oxygen <=> 3,4-Dihydroxyphenylacetaldehyde + Ammonia + Hydrogen peroxide (R04300, EC 1.4.3.21, 1.4.3.4). Catalysed by monoamine oxidase: K7396_01785, K7396_29100; primary-amine oxidase: K7396_08385.
3-Methoxytyramine <=> 3-Methoxy-4-hydroxyphenylacetaldehyde. 3-Methoxytyramine + H2O + Oxygen <=> 3-Methoxy-4-hydroxyphenylacetaldehyde + Hydrogen peroxide + Ammonia (R04890, EC 1.4.3.4). Catalysed by monoamine oxidase: K7396_01785, K7396_29100.
5-Oxoproline <=> L-Glutamate. ATP + 5-Oxoproline + 2 H2O <=> ADP + Orthophosphate + L-Glutamate (R00251, EC 3.5.2.9). Catalysed by 5-oxoprolinase (ATP-hydrolysing): K7396_30980; 5-oxoprolinase (ATP-hydrolysing) subunit A: K7396_30995.
Propanoate <=> Propanoyl-CoA. ATP + Propanoate + CoA <=> ADP + Orthophosphate + Propanoyl-CoA (R00920, EC 6.2.1.13). Catalysed by acetate---CoA ligase (ADP-forming): K7396_01740, K7396_20635.
Propanoate <=> Propanoyl-CoA. ATP + Propanoate + CoA <=> AMP + Diphosphate + Propanoyl-CoA (R00925, EC 6.2.1.1). Catalysed by acetyl-CoA synthetase: K7396_07900, acs, K7396_33730.
Propanoate <=> Propanoyl phosphate. ATP + Propanoate <=> ADP + Propanoyl phosphate (R01353, EC 2.7.2.1). Catalysed by acetate kinase: K7396_11250.
D-Tagatose 6-phosphate <=> D-Tagatose 1,6-bisphosphate. D-Tagatose 6-phosphate + ATP <=> D-Tagatose 1,6-bisphosphate + ADP (R03236, EC 2.7.1.11). Catalysed by ATP-dependent phosphofructokinase / diphosphate-dependent phosphofructokinase: K7396_02090, K7396_11240, K7396_26340.
myo-Inositol 4-phosphate <=> myo-Inositol. myo-Inositol 4-phosphate + H2O <=> myo-Inositol + Orthophosphate (R01186, EC 3.1.3.25). Catalysed by myo-inositol-1(or 4)-monophosphatase: K7396_00470, K7396_01285, K7396_09220.
Glycerone <=> Glycerone phosphate. Phosphoenolpyruvate + Glycerone <=> Pyruvate + Glycerone phosphate (R01012, EC 2.7.1.121). Catalysed by phosphoenolpyruvate---glycerone phosphotransferase subunit DhaK: dhaK (K7396_30570); phosphoenolpyruvate---glycerone phosphotransferase subunit DhaL: dhaL (K7396_30565), dhaL (K7396_35150); phosphoenolpyruvate---glycerone phosphotransferase subunit DhaM: K7396_30560.
Agmatine <=> N-Carbamoylputrescine. Agmatine + H2O <=> N-Carbamoylputrescine + Ammonia (R01416, EC 3.5.3.12). Catalysed by agmatine deiminase: K7396_01585, K7396_10655.
4-Aminobutyraldehyde <=> 4-Aminobutanoate. 4-Aminobutyraldehyde + NADP+ + H2O <=> 4-Aminobutanoate + NADPH + H+ (R01986, EC 1.2.1.3). Catalysed by aldehyde dehydrogenase (NAD+): K7396_13620, K7396_15955, K7396_25335, K7396_28340.
4-Aminobutyraldehyde <=> 4-Aminobutanoate. 4-Aminobutyraldehyde + NAD+ + H2O <=> 4-Aminobutanoate + NADH + H+ (R02549, EC 1.2.1.3). Catalysed by aldehyde dehydrogenase (NAD+): K7396_13620, K7396_15955, K7396_25335, K7396_28340.
N-Methylputrescine <=> 1-Methylpyrrolinium. N-Methylputrescine + Oxygen + H+ <=> 1-Methylpyrrolinium + Hydrogen peroxide + Ammonia (R04027, EC 1.4.3.21). Catalysed by primary-amine oxidase: K7396_08385.
Putrescine <=> 4-Aminobutyraldehyde. Putrescine + 2-Oxoglutarate <=> 4-Aminobutyraldehyde + L-Glutamate (R01155, EC 2.6.1.82). Catalysed by putrescine aminotransferase: K7396_09020.
L-Noradrenaline <=> 3,4-Dihydroxymandelaldehyde. L-Noradrenaline + H2O + Oxygen <=> 3,4-Dihydroxymandelaldehyde + Ammonia + Hydrogen peroxide (R02532, EC 1.4.3.4). Catalysed by monoamine oxidase: K7396_01785, K7396_29100.
3,4-Dihydroxymandelaldehyde <=> L-Adrenaline. L-Adrenaline + H2O + Oxygen <=> 3,4-Dihydroxymandelaldehyde + Methylamine + Hydrogen peroxide (R02919, EC 1.4.3.4). Catalysed by monoamine oxidase: K7396_01785, K7396_29100.
L-Metanephrine <=> 3-Methoxy-4-hydroxyphenylglycolaldehyde. L-Metanephrine + H2O + Oxygen <=> 3-Methoxy-4-hydroxyphenylglycolaldehyde + Hydrogen peroxide + Methylamine (R04894, EC 1.4.3.4). Catalysed by monoamine oxidase: K7396_01785, K7396_29100.
3,4-Dihydroxymandelaldehyde <=> 3,4-Dihydroxyphenylethyleneglycol. 3,4-Dihydroxyphenylethyleneglycol + NAD+ <=> 3,4-Dihydroxymandelaldehyde + NADH + H+ (R04880, EC 1.1.1.1). Catalysed by S-(hydroxymethyl)glutathione dehydrogenase / alcohol dehydrogenase: K7396_25440, K7396_28345; alcohol dehydrogenase, propanol-preferring: K7396_05400, K7396_32370.
L-Normetanephrine <=> 3-Methoxy-4-hydroxyphenylglycolaldehyde. L-Normetanephrine + H2O + Oxygen <=> 3-Methoxy-4-hydroxyphenylglycolaldehyde + Ammonia + Hydrogen peroxide (R04893, EC 1.4.3.4). Catalysed by monoamine oxidase: K7396_01785, K7396_29100.
Creatinine <=> N-Methylhydantoin. Creatinine + H2O <=> N-Methylhydantoin + Ammonia (R02922, EC 3.5.4.21). Catalysed by cytosine/creatinine deaminase: K7396_20090; cytosine/creatinine deaminase: K7396_19700.
L-Glutamate 5-semialdehyde <=> L-Glutamate. L-Glutamate 5-semialdehyde + NAD+ + H2O <=> L-Glutamate + NADH + H+ (R00245, EC 1.2.1.88). Catalysed by 1-pyrroline-5-carboxylate dehydrogenase: pruA.
Lactose <=> alpha-D-Glucose + D-Galactose. Lactose + H2O <=> alpha-D-Glucose + D-Galactose (R01678, EC 3.2.1.23). Catalysed by beta-galactosidase: K7396_05585.
Raffinose <=> Sucrose. Raffinose + H2O <=> D-Galactose + Sucrose (R01103, EC 3.2.1.22). Catalysed by alpha-galactosidase: K7396_08445, K7396_30075, K7396_30825.
Melibiose <=> D-Glucose. Melibiose + H2O <=> D-Galactose + D-Glucose (R01101, EC 3.2.1.22). Catalysed by alpha-galactosidase: K7396_08445, K7396_30075, K7396_30825.
D-Gal alpha 1->6D-Gal alpha 1->6D-Glucose <=> D-Galactose. D-Gal alpha 1->6D-Gal alpha 1->6D-Glucose + H2O <=> D-Galactose + Melibiose (R05549, EC 3.2.1.22). Catalysed by alpha-galactosidase: K7396_08445, K7396_30075, K7396_30825.
Raffinose <=> Stachyose. Stachyose + H2O <=> Raffinose + D-Galactose (R03634, EC 3.2.1.22). Catalysed by alpha-galactosidase: K7396_08445, K7396_30075, K7396_30825.
sn-Glycerol 3-phosphate <=> Glycerol. sn-Glycerol 3-phosphate + H2O <=> Glycerol + Orthophosphate (R00841, EC 3.1.3.21). Catalysed by glycerol-1-phosphatase: K7396_27880.
sn-Glycerol 3-phosphate <=> Glycerone phosphate. sn-Glycerol 3-phosphate + NAD+ <=> Glycerone phosphate + NADH + H+ (R00842, EC 1.1.1.94). Catalysed by glycerol-3-phosphate dehydrogenase (NAD(P)+): K7396_10485.
sn-Glycerol 3-phosphate <=> Glycerone phosphate. sn-Glycerol 3-phosphate + NADP+ <=> Glycerone phosphate + NADPH + H+ (R00844, EC 1.1.1.94). Catalysed by glycerol-3-phosphate dehydrogenase (NAD(P)+): K7396_10485.
sn-Glycerol 3-phosphate <=> Glycerol. ATP + Glycerol <=> ADP + sn-Glycerol 3-phosphate (R00847, EC 2.7.1.30). Catalysed by glycerol kinase: glpK (K7396_28680), glpK (K7396_31080).
sn-Glycerol 3-phosphate <=> Glycerone phosphate. sn-Glycerol 3-phosphate + FAD <=> Glycerone phosphate + FADH2 (R00848, EC 1.1.5.3). Catalysed by glycerol-3-phosphate dehydrogenase: K7396_20545, K7396_28675.
N-Acetyl-D-glucosamine 6-phosphate <=> D-Glucosamine 6-phosphate. N-Acetyl-D-glucosamine 6-phosphate + H2O <=> D-Glucosamine 6-phosphate + Acetate (R02059, EC 3.5.1.25). Catalysed by N-acetylglucosamine-6-phosphate deacetylase: nagA (K7396_14960).
N-Acetyl-D-glucosamine 6-phosphate <=> N-Acetylmuramic acid 6-phosphate. (R)-Lactate + N-Acetyl-D-glucosamine 6-phosphate <=> N-Acetylmuramic acid 6-phosphate + H2O (R08555, EC 4.2.1.126). Catalysed by N-acetylmuramic acid 6-phosphate etherase: murQ (K7396_14855).
cis-4-Hydroxy-D-proline <=> 1-Pyrroline-4-hydroxy-2-carboxylate. cis-4-Hydroxy-D-proline + Oxygen <=> 1-Pyrroline-4-hydroxy-2-carboxylate + Hydrogen peroxide (R04221, EC 1.4.3.3). Catalysed by D-amino-acid oxidase: K7396_06340.
1-Aminocyclopropane-1-carboxylate <=> 2-Oxobutanoate. 1-Aminocyclopropane-1-carboxylate + H2O <=> 2-Oxobutanoate + Ammonia (R00997, EC 3.5.99.7). Catalysed by 1-aminocyclopropane-1-carboxylate deaminase: K7396_12030.
Lactosylceramide <=> Globotriaosylceramide. H2O + Globotriaosylceramide <=> D-Galactose + Lactosylceramide (R05961, EC 3.2.1.22). Catalysed by alpha-galactosidase: K7396_08445, K7396_30075, K7396_30825.
Globotriaosylceramide <=> Globoside. H2O + Globoside <=> N-Acetyl-D-galactosamine + Globotriaosylceramide (R05963, EC 3.2.1.52). Catalysed by hexosaminidase: K7396_13850, K7396_22610, K7396_23275.
GM3 <=> GM2. GM2 + H2O <=> GM3 + N-Acetyl-D-galactosamine (R06004, EC 3.2.1.52). Catalysed by hexosaminidase: K7396_13850, K7396_22610, K7396_23275.
CDP-diacylglycerol <=> Phosphatidylglycerophosphate. CDP-diacylglycerol + sn-Glycerol 3-phosphate <=> CMP + Phosphatidylglycerophosphate (R01801, EC 2.7.8.5). Catalysed by CDP-diacylglycerol---glycerol-3-phosphate 3-phosphatidyltransferase: pgsA (K7396_09755).
CDP-diacylglycerol + Phosphatidylglycerol <=> Cardiolipin. Phosphatidylglycerol + CDP-diacylglycerol <=> Cardiolipin + CMP (R02030, EC 2.7.8.41). Catalysed by cardiolipin synthase (CMP-forming): K7396_31165.
Cardiolipin <=> Phosphatidylglycerol. 2 Phosphatidylglycerol <=> Cardiolipin + Glycerol (R07390, EC 2.7.8.-). Catalysed by cardiolipin synthase A/B: K7396_15050.
D-Glucose 6-phosphate <=> D-Glucose. ATP + D-Glucose <=> ADP + D-Glucose 6-phosphate (R00299, EC 2.7.1.2). Catalysed by glucokinase: K7396_07675, K7396_14955, K7396_26305, K7396_30065.
D-Glucose 6-phosphate <=> D-Fructose 6-phosphate (R00771, EC 5.3.1.9). Catalysed by glucose-6-phosphate isomerase: pgi.
D-Glucose 6-phosphate <=> 1D-myo-Inositol 3-phosphate (R07324, EC 5.5.1.4). Catalysed by myo-inositol-1-phosphate synthase: K7396_17660.
D-Ornithine <=> 5-Amino-2-oxopentanoic acid. D-Ornithine + H2O + Oxygen <=> 5-Amino-2-oxopentanoic acid + Ammonia + Hydrogen peroxide (R02457, EC 1.4.3.3). Catalysed by D-amino-acid oxidase: K7396_06340.
D-Ornithine <=> D-Arginine. D-Arginine + H2O <=> D-Ornithine + Urea (R02458, EC 3.5.3.10). Catalysed by guanidinobutyrase / D-arginase: speB (K7396_23360).
Lactosylceramide <=> Glucosylceramide. Lactosylceramide + H2O <=> Glucosylceramide + D-Galactose (R03355, EC 3.2.1.23). Catalysed by beta-galactosidase: K7396_05585.
Lactosylceramide sulfate <=> Gangliotriaosylceramide-II3 sulfate. Gangliotriaosylceramide-II3 sulfate + H2O <=> Lactosylceramide sulfate + N-Acetyl-D-galactosamine (R12963, EC 3.2.1.52). Catalysed by hexosaminidase: K7396_13850, K7396_22610, K7396_23275.
Glutathione <=> Cys-Gly. Glutathione + H2O <=> Cys-Gly + L-Glutamate (R00494, EC 3.4.19.13). Catalysed by gamma-glutamyltranspeptidase / glutathione hydrolase: ggt (K7396_00485), K7396_07005, ggt (K7396_07125).
Cys-Gly <=> Glycine + L-Cysteine. Cys-Gly + H2O <=> L-Cysteine + Glycine (R00899, EC 3.4.11.1, 3.4.11.2). Catalysed by leucyl aminopeptidase: K7396_26060; aminopeptidase N: pepN (K7396_23810), pepN (K7396_23835), pepN (K7396_26910).
Glutathione <=> (5-L-Glutamyl)-L-amino acid. Glutathione + L-Amino acid <=> Cys-Gly + (5-L-Glutamyl)-L-amino acid (R01262, EC 2.3.2.2). Catalysed by gamma-glutamyltranspeptidase / glutathione hydrolase: ggt, K7396_07005.
R-S-Glutathione <=> R-S-Cysteinylglycine. R-S-Glutathione + H2O <=> R-S-Cysteinylglycine + L-Glutamate (R03916, EC 2.3.2.2). Catalysed by gamma-glutamyltranspeptidase / glutathione hydrolase: ggt, K7396_07005.
R-S-Cysteinylglycine <=> S-Substituted L-cysteine. R-S-Cysteinylglycine + H2O <=> S-Substituted L-cysteine + Glycine (R04951, EC 3.4.11.1, 3.4.11.2). Catalysed by leucyl aminopeptidase: K7396_26060; aminopeptidase N: pepN.
Glutathione disulfide <=> Glutathione. Hydrogen peroxide + 2 Glutathione <=> Glutathione disulfide + 2 H2O (R00274, EC 1.11.1.9). Catalysed by glutathione peroxidase: K7396_31525.
L-Fuculose 1-phosphate <=> Glycerone phosphate. L-Fuculose 1-phosphate <=> Glycerone phosphate + (S)-Lactaldehyde (R02262, EC 4.1.2.17). Catalysed by L-fuculose-phosphate aldolase: K7396_27555.
L-Fucose <=> L-Fucono-1,5-lactone. L-Fucose + NAD+ <=> L-Fucono-1,5-lactone + NADH + H+ (R08926, EC 1.1.1.122). Catalysed by D-threo-aldose 1-dehydrogenase: K7396_28655.
L-Fucono-1,5-lactone <=> L-Fuconate. L-Fucono-1,5-lactone + H2O <=> L-Fuconate (R10689, EC 3.1.1.120). Catalysed by L-fucono-1,5-lactonase: K7396_28660.
Nitroalkane <=> Nitrite. Ethylnitronate + Oxygen + Reduced FMN <=> Acetaldehyde + Nitrite + FMN + H2O (R00025, EC 1.13.12.16). Catalysed by nitronate monooxygenase: K7396_24235, K7396_34060.
Peptide <=> L-Proline. Peptide + H2O <=> L-Proline + Peptide (R00135, EC 3.4.11.5). Catalysed by proline iminopeptidase: pip (K7396_06985), K7396_22645.
4-Hydroxy-2-oxoglutarate <=> Glyoxylate. 4-Hydroxy-2-oxoglutarate <=> Pyruvate + Glyoxylate (R00470, EC 4.1.3.42). Catalysed by 2-dehydro-3-deoxyphosphogluconate aldolase / (4S)-4-hydroxy-2-oxoglutarate aldolase: eda, K7396_25095.
L-Asparagine <=> L-Aspartate. ATP + L-Aspartate + L-Glutamine + H2O <=> AMP + Diphosphate + L-Asparagine + L-Glutamate (R00578, EC 6.3.5.4). Catalysed by asparagine synthase (glutamine-hydrolysing): K7396_07215, K7396_10795, asnB (K7396_28230), asnB (K7396_33760), asnB (K7396_34010).
ITP <=> IMP. ITP + H2O <=> IMP + Diphosphate (R00720, EC 3.6.1.66). Catalysed by XTP/dITP diphosphohydrolase: rdgB.
ITP <=> IDP. ATP + IDP <=> ADP + ITP (R00722, EC 2.7.4.6). Catalysed by nucleoside-diphosphate kinase: ndk.
Ethanol <=> Acetaldehyde. Ethanol + NADP+ <=> Acetaldehyde + NADPH + H+ (R00746, EC 1.1.1.2). Catalysed by alcohol dehydrogenase (NADP+): K7396_16810.
Ethanol <=> Acetaldehyde. Ethanol + NAD+ <=> Acetaldehyde + NADH + H+ (R00754, EC 1.1.1.1). Catalysed by S-(hydroxymethyl)glutathione dehydrogenase / alcohol dehydrogenase: K7396_25440, K7396_28345; alcohol dehydrogenase, propanol-preferring: K7396_05400, K7396_32370.
D-Sorbitol <=> D-Fructose. D-Sorbitol + NAD+ <=> D-Fructose + NADH + H+ (R00875, EC 1.1.1.14). Catalysed by L-iditol 2-dehydrogenase: K7396_34855.
Dolichyl phosphate D-mannose <=> GDP-mannose + Dolichyl phosphate. GDP-mannose + Dolichyl phosphate <=> GDP + Dolichyl phosphate D-mannose (R01009, EC 2.4.1.83). Catalysed by dolichol-phosphate mannosyltransferase: K7396_03555.
D-Ribose <=> D-Ribose 5-phosphate. ATP + D-Ribose <=> ADP + D-Ribose 5-phosphate (R01051, EC 2.7.1.15). Catalysed by ribokinase: K7396_24860.
5-Methylcytosine <=> Thymine. 5-Methylcytosine + H2O <=> Thymine + Ammonia (R01411, EC 3.5.4.1). Catalysed by cytosine/creatinine deaminase: K7396_20090; cytosine/creatinine deaminase: K7396_19700.
D-Xylose <=> D-Xylulose (R01432, EC 5.3.1.5). Catalysed by xylose isomerase: xylA.
